A KEGG organism pathway
Organism: Thermochromatium tepidum (Prokaryotes > Bacteria > other Gammaproteobacteria > Thermochromatium) (part 1 of 2)
Derived from the reference map by orthology, which does not show that the pathway is active here.

Reaction sequence 1
1) L-Glutamate => L-Glutamyl-tRNA(Glu). tRNA(Glu) + L-Glutamate + ATP <=> L-Glutamyl-tRNA(Glu) + Diphosphate + AMP (R05578, EC 6.1.1.17). Catalysed by glutamyl-tRNA synthetase: gltX (E6P07_12360).
2) L-Glutamyl-tRNA(Glu) => (S)-4-Amino-5-oxopentanoate. L-Glutamyl-tRNA(Glu) + NADPH + H+ <=> (S)-4-Amino-5-oxopentanoate + tRNA(Glu) + NADP+ (R04109, EC 1.2.1.70). Catalysed by glutamyl-tRNA reductase: E6P07_08360.
3) (S)-4-Amino-5-oxopentanoate => 5-Aminolevulinate. 5-Aminolevulinate <=> (S)-4-Amino-5-oxopentanoate (R02272, EC 5.4.3.8). Catalysed by glutamate-1-semialdehyde 2,1-aminomutase: hemL (E6P07_13495).
4) 5-Aminolevulinate => Porphobilinogen. 2 5-Aminolevulinate <=> Porphobilinogen + 2 H2O (R00036, EC 4.2.1.24). Catalysed by porphobilinogen synthase: hemB (E6P07_10110).
5) Porphobilinogen => Hydroxymethylbilane. 4 Porphobilinogen + H2O <=> Hydroxymethylbilane + 4 Ammonia (R00084, EC 2.5.1.61). Catalysed by hydroxymethylbilane synthase: hemC (E6P07_01245).
6) Hydroxymethylbilane => Uroporphyrinogen III. Hydroxymethylbilane <=> Uroporphyrinogen III + H2O (R03165, EC 4.2.1.75). Catalysed by uroporphyrinogen-III synthase: E6P07_01250.
7) Uroporphyrinogen III => Coproporphyrinogen III. Uroporphyrinogen III <=> Coproporphyrinogen III + 4 CO2 (R03197, EC 4.1.1.37). Catalysed by uroporphyrinogen decarboxylase: hemE (E6P07_09900).
8) Coproporphyrinogen III => Protoporphyrinogen IX. Coproporphyrinogen III + Oxygen <=> Protoporphyrinogen IX + 2 CO2 + 2 H2O (R03220, EC 1.3.3.3). Catalysed by coproporphyrinogen III oxidase: hemF (E6P07_07445). Alternatively: Coproporphyrinogen III + 2 S-Adenosyl-L-methionine <=> Protoporphyrinogen IX + 2 CO2 + 2 L-Methionine + 2 5'-Deoxyadenosine (R06895, EC 1.3.98.3). Catalysed by oxygen-independent coproporphyrinogen III oxidase: E6P07_07725, hemN (E6P07_08125), hemN (E6P07_13190).
9) Protoporphyrinogen IX => Protoporphyrin. Protoporphyrinogen IX + 3 Oxygen <=> Protoporphyrin + 3 Hydrogen peroxide (R03222, EC 1.3.3.4). Catalysed by protoporphyrinogen/coproporphyrinogen III oxidase: E6P07_05455.
10) Protoporphyrin => Heme. Protoporphyrin + Fe2+ <=> Heme + 2 H+ (R00310, EC 4.98.1.1). Catalysed by protoporphyrin/coproporphyrin ferrochelatase: E6P07_12205.

Reaction sequence 2
1) Malonyl-[acyl-carrier protein] => Malonyl-[acp] methyl ester. S-Adenosyl-L-methionine + Malonyl-[acyl-carrier protein] <=> S-Adenosyl-L-homocysteine + Malonyl-[acp] methyl ester (R09543, EC 2.1.1.197). Catalysed by malonyl-CoA O-methyltransferase: bioC (E6P07_04510).
2) Malonyl-[acp] methyl ester => 3-Ketoglutaryl-[acp] methyl ester. Malonyl-[acp] methyl ester + Malonyl-[acyl-carrier protein] <=> 3-Ketoglutaryl-[acp] methyl ester + CO2 + Acyl-carrier protein (R10115, EC 2.3.1.179). Catalysed by 3-oxoacyl-[acyl-carrier-protein] synthase II: fabF (E6P07_09030).
3) 3-Ketoglutaryl-[acp] methyl ester => 3-Hydroxyglutaryl-[acp] methyl ester. 3-Ketoglutaryl-[acp] methyl ester + NADPH + H+ <=> 3-Hydroxyglutaryl-[acp] methyl ester + NADP+ (R10116, EC 1.1.1.100). Catalysed by 3-oxoacyl-[acyl-carrier protein] reductase: fabG (E6P07_09040), E6P07_09195.
4) 3-Hydroxyglutaryl-[acp] methyl ester => Enoylglutaryl-[acp] methyl ester. 3-Hydroxyglutaryl-[acp] methyl ester <=> Enoylglutaryl-[acp] methyl ester + H2O (R10117, EC 4.2.1.59). Catalysed by 3-hydroxyacyl-[acyl-carrier-protein] dehydratase: fabZ (E6P07_00050).
5) Enoylglutaryl-[acp] methyl ester => Glutaryl-[acp] methyl ester. Enoylglutaryl-[acp] methyl ester + NADPH + H+ <=> Glutaryl-[acp] methyl ester + NADP+ (R10118, EC 1.3.1.10). Catalysed by enoyl-[acyl-carrier protein] reductase I: E6P07_08080.
6) Glutaryl-[acp] methyl ester => 3-Ketopimeloyl-[acp] methyl ester. Glutaryl-[acp] methyl ester + Malonyl-[acyl-carrier protein] <=> 3-Ketopimeloyl-[acp] methyl ester + CO2 + Acyl-carrier protein (R10119, EC 2.3.1.179). Catalysed by 3-oxoacyl-[acyl-carrier-protein] synthase II: fabF.
7) 3-Ketopimeloyl-[acp] methyl ester => 3-Hydroxypimeloyl-[acp] methyl ester. 3-Ketopimeloyl-[acp] methyl ester + NADPH + H+ <=> 3-Hydroxypimeloyl-[acp] methyl ester + NADP+ (R10120, EC 1.1.1.100). Catalysed by 3-oxoacyl-[acyl-carrier protein] reductase: fabG, E6P07_09195.
8) 3-Hydroxypimeloyl-[acp] methyl ester => Enoylpimeloyl-[acp] methyl ester. 3-Hydroxypimeloyl-[acp] methyl ester <=> Enoylpimeloyl-[acp] methyl ester + H2O (R10121, EC 4.2.1.59). Catalysed by 3-hydroxyacyl-[acyl-carrier-protein] dehydratase: fabZ.
9) Enoylpimeloyl-[acp] methyl ester => Pimeloyl-[acyl-carrier protein] methyl ester. Enoylpimeloyl-[acp] methyl ester + NADPH + H+ <=> Pimeloyl-[acyl-carrier protein] methyl ester + NADP+ (R10122, EC 1.3.1.10). Catalysed by enoyl-[acyl-carrier protein] reductase I: E6P07_08080.
10) Pimeloyl-[acyl-carrier protein] methyl ester => Pimeloyl-[acyl-carrier protein]. Pimeloyl-[acyl-carrier protein] methyl ester + H2O <=> Pimeloyl-[acyl-carrier protein] + Methanol (R09725, EC 3.1.1.85). Catalysed by pimeloyl-[acyl-carrier protein] methyl ester esterase: bioH (E6P07_04515).

Reaction sequence 3
1) L-Glutamyl-tRNA(Glu) => (S)-4-Amino-5-oxopentanoate. Reaction R04109 (E6P07_08360), as in step 2 of reaction sequence 1.
2) (S)-4-Amino-5-oxopentanoate => 5-Aminolevulinate. Reaction R02272 (hemL), as in step 3 of reaction sequence 1.
3) 5-Aminolevulinate => Porphobilinogen. Reaction R00036 (hemB), as in step 4 of reaction sequence 1.
4) Porphobilinogen => Hydroxymethylbilane. Reaction R00084 (hemC), as in step 5 of reaction sequence 1.
5) Hydroxymethylbilane => Uroporphyrinogen III. Reaction R03165 (E6P07_01250), as in step 6 of reaction sequence 1.
6) Uroporphyrinogen III => Precorrin 2. 2 S-Adenosyl-L-methionine + Uroporphyrinogen III <=> 2 S-Adenosyl-L-homocysteine + Precorrin 2 (R03194, EC 2.1.1.107). Catalysed by uroporphyrin-III C-methyltransferase / precorrin-2 dehydrogenase / sirohydrochlorin ferrochelatase: cobA (E6P07_07395).
7) Precorrin 2 => Sirohydrochlorin. Precorrin 2 + NAD+ <=> Sirohydrochlorin + NADH + H+ (R03947, EC 1.3.1.76). Catalysed by uroporphyrin-III C-methyltransferase / precorrin-2 dehydrogenase / sirohydrochlorin ferrochelatase: cobA.
8) Sirohydrochlorin => Siroheme. Siroheme + 2 H+ <=> Fe2+ + Sirohydrochlorin (R02864, EC 4.99.1.4). Catalysed by uroporphyrin-III C-methyltransferase / precorrin-2 dehydrogenase / sirohydrochlorin ferrochelatase: cobA.

Reaction sequence 4 (genes listed for only part of it)
1) GTP => Formamidopyrimidine nucleoside triphosphate. GTP + H2O <=> Formamidopyrimidine nucleoside triphosphate (R00428, EC 3.5.4.16). Catalysed by GTP cyclohydrolase IB: E6P07_11720.
2) Formamidopyrimidine nucleoside triphosphate => 2,5-Diaminopyrimidine nucleoside triphosphate. Formamidopyrimidine nucleoside triphosphate + H2O <=> 2,5-Diaminopyrimidine nucleoside triphosphate + Formate (R05046, EC 3.5.4.16). Catalysed by GTP cyclohydrolase IB: E6P07_11720.
3) 2,5-Diaminopyrimidine nucleoside triphosphate <=> 2,5-Diamino-6-(5'-triphosphoryl-3',4'-trihydroxy-2'-oxopentyl)-amino-4-oxopyrimidine (R05048, EC 3.5.4.16). Catalysed by GTP cyclohydrolase IB: E6P07_11720.
4) 2,5-Diamino-6-(5'-triphosphoryl-3',4'-trihydroxy-2'-oxopentyl)-amino-4-oxopyrimidine => 7,8-Dihydroneopterin 3'-triphosphate. 7,8-Dihydroneopterin 3'-triphosphate + H2O <=> 2,5-Diamino-6-(5'-triphosphoryl-3',4'-trihydroxy-2'-oxopentyl)-amino-4-oxopyrimidine (R04639, EC 3.5.4.16). Catalysed by GTP cyclohydrolase IB: E6P07_11720.
5) 7,8-Dihydroneopterin 3'-triphosphate => Dihydroneopterin phosphate. 7,8-Dihydroneopterin 3'-triphosphate + H2O <=> Dihydroneopterin phosphate + Diphosphate (R04638, EC 3.6.1.67). Catalysed by dihydroneopterin triphosphate diphosphatase: nudB (E6P07_04925).
6) Dihydroneopterin phosphate => 7,8-Dihydroneopterin. Reaction R04621. No gene is listed for this step.
7) 7,8-Dihydroneopterin => 6-(Hydroxymethyl)-7,8-dihydropterin. 7,8-Dihydroneopterin <=> Glycolaldehyde + 6-(Hydroxymethyl)-7,8-dihydropterin (R03504, EC 4.1.2.25). Catalysed by 7,8-dihydroneopterin aldolase/epimerase/oxygenase: folB (E6P07_06525).
8) 6-(Hydroxymethyl)-7,8-dihydropterin => 6-Hydroxymethyl-7,8-dihydropterin diphosphate. ATP + 6-(Hydroxymethyl)-7,8-dihydropterin <=> AMP + 6-Hydroxymethyl-7,8-dihydropterin diphosphate (R03503, EC 2.7.6.3). Catalysed by 2-amino-4-hydroxy-6-hydroxymethyldihydropteridine diphosphokinase: folK (E6P07_09075).
9) From the product of step 7: 6-(Hydroxymethyl)-7,8-dihydropterin => Dihydropteroate. 6-(Hydroxymethyl)-7,8-dihydropterin + 4-Aminobenzoate <=> Dihydropteroate + H2O (R03066, EC 2.5.1.15). Catalysed by dihydropteroate synthase: folP (E6P07_00955).
10) From the product of step 8: 6-Hydroxymethyl-7,8-dihydropterin diphosphate => Dihydropteroate. 6-Hydroxymethyl-7,8-dihydropterin diphosphate + 4-Aminobenzoate <=> Diphosphate + Dihydropteroate (R03067, EC 2.5.1.15). Catalysed by dihydropteroate synthase: folP.
11) Dihydropteroate => Dihydrofolate. ATP + Dihydropteroate + L-Glutamate <=> ADP + Orthophosphate + Dihydrofolate (R02237, EC 6.3.2.12, 6.3.2.17). Catalysed by dihydrofolate synthase / folylpolyglutamate synthase: folC (E6P07_06610).
12) Dihydrofolate <=> Tetrahydrofolate. Tetrahydrofolate + NAD+ <=> Dihydrofolate + NADH + H+ (R00936, EC 1.5.1.3). Catalysed by dihydrofolate reductase: E6P07_00880. Alternatively: Tetrahydrofolate + NADP+ <=> Dihydrofolate + NADPH + H+ (R00939, EC 1.5.1.3). Catalysed by dihydrofolate reductase: E6P07_00880.

Reaction sequence 5
1) UMP <=> UDP. ATP + UMP <=> ADP + UDP (R00158, EC 2.7.4.22). Catalysed by uridylate kinase: pyrH (E6P07_00095).
2) UDP <=> UTP. ATP + UDP <=> ADP + UTP (R00156, EC 2.7.4.6). Catalysed by nucleoside-diphosphate kinase: E6P07_05915.
3) UTP => CTP. ATP + UTP + Ammonia <=> ADP + Orthophosphate + CTP (R00571, EC 6.3.4.2). Catalysed by CTP synthase: E6P07_12400. Alternatively: ATP + UTP + L-Glutamine + H2O <=> ADP + Orthophosphate + CTP + L-Glutamate (R00573, EC 6.3.4.2). Catalysed by CTP synthase: E6P07_12400.
4) CTP <=> CDP. ATP + CDP <=> ADP + CTP (R00570, EC 2.7.4.6). Catalysed by nucleoside-diphosphate kinase: E6P07_05915.

Reaction sequence 6
1) L-Aspartate => Iminoaspartate. L-Aspartate + Oxygen <=> Iminoaspartate + Hydrogen peroxide (R00481, EC 1.4.3.16). Catalysed by L-aspartate oxidase: nadB (E6P07_00750).
2) Iminoaspartate => Quinolinate. Quinolinate + 2 H2O + Orthophosphate <=> Iminoaspartate + Glycerone phosphate (R04292, EC 2.5.1.72). Catalysed by quinolinate synthase: nadA (E6P07_00240).
3) Quinolinate => Nicotinate D-ribonucleotide. Nicotinate D-ribonucleotide + Diphosphate + CO2 <=> Quinolinate + 5-Phospho-alpha-D-ribose 1-diphosphate (R03348, EC 2.4.2.19). Catalysed by nicotinate-nucleotide pyrophosphorylase (carboxylating): E6P07_01595.
4) Nicotinate D-ribonucleotide => Deamino-NAD+. ATP + Nicotinate D-ribonucleotide <=> Diphosphate + Deamino-NAD+ (R03005, EC 2.7.7.18). Catalysed by nicotinate-nucleotide adenylyltransferase: nadD (E6P07_00870).
5) Deamino-NAD+ => NAD+. ATP + Deamino-NAD+ + L-Glutamine + H2O <=> AMP + Diphosphate + NAD+ + L-Glutamate (R00257, EC 6.3.5.1). Catalysed by NAD+ synthase (glutamine-hydrolysing): E6P07_11610.

Reaction sequence 7
1) L-Valine <=> 3-Methyl-2-oxobutanoic acid. L-Valine + 2-Oxoglutarate <=> 3-Methyl-2-oxobutanoic acid + L-Glutamate (R01214, EC 2.6.1.42). Catalysed by branched-chain amino acid aminotransferase: E6P07_00685.
2) 3-Methyl-2-oxobutanoic acid => 2-Dehydropantoate. 5,10-Methylenetetrahydrofolate + 3-Methyl-2-oxobutanoic acid + H2O <=> Tetrahydrofolate + 2-Dehydropantoate (R01226, EC 2.1.2.11). Catalysed by 3-methyl-2-oxobutanoate hydroxymethyltransferase: panB (E6P07_02685).
3) 2-Dehydropantoate => (R)-Pantoate. (R)-Pantoate + NADP+ <=> 2-Dehydropantoate + NADPH + H+ (R02472, EC 1.1.1.169). Catalysed by 2-dehydropantoate 2-reductase: E6P07_03405.
4) New starting compound: L-Aspartate => beta-Alanine. L-Aspartate <=> beta-Alanine + CO2 (R00489, EC 4.1.1.11). Catalysed by aspartate 1-decarboxylase: panD (E6P07_02085).
5) (R)-Pantoate + beta-Alanine => Pantothenate. ATP + (R)-Pantoate + beta-Alanine <=> AMP + Diphosphate + Pantothenate (R02473, EC 6.3.2.1). Catalysed by pantoate--beta-alanine ligase: E6P07_02690.

Reaction sequence 8
1) Pantothenate => D-4'-Phosphopantothenate. ATP + Pantothenate <=> ADP + D-4'-Phosphopantothenate (R03018, EC 2.7.1.33). Catalysed by type III pantothenate kinase: E6P07_13110.
2) D-4'-Phosphopantothenate => (R)-4'-Phosphopantothenoyl-L-cysteine. CTP + D-4'-Phosphopantothenate + L-Cysteine <=> CMP + Diphosphate + (R)-4'-Phosphopantothenoyl-L-cysteine (R04231, EC 6.3.2.5). Catalysed by phosphopantothenoylcysteine decarboxylase / phosphopantothenate---cysteine ligase: coaBC (E6P07_10090).
3) (R)-4'-Phosphopantothenoyl-L-cysteine => Pantetheine 4'-phosphate. (R)-4'-Phosphopantothenoyl-L-cysteine <=> Pantetheine 4'-phosphate + CO2 (R03269, EC 4.1.1.36). Catalysed by phosphopantothenoylcysteine decarboxylase / phosphopantothenate---cysteine ligase: coaBC.
4) Pantetheine 4'-phosphate => Dephospho-CoA. ATP + Pantetheine 4'-phosphate <=> Diphosphate + Dephospho-CoA (R03035, EC 2.7.7.3). Catalysed by pantetheine-phosphate adenylyltransferase: coaD (E6P07_10870).
5) Dephospho-CoA => CoA. ATP + Dephospho-CoA <=> ADP + CoA (R00130, EC 2.7.1.24). Catalysed by dephospho-CoA kinase: E6P07_02715.

Reaction sequence 9
1) Pimeloyl-[acyl-carrier protein] => 8-Amino-7-oxononanoate. Pimeloyl-[acyl-carrier protein] + L-Alanine <=> 8-Amino-7-oxononanoate + Acyl-carrier protein + CO2 (R10124, EC 2.3.1.47). Catalysed by 8-amino-7-oxononanoate synthase: bioF (E6P07_04520).
2) New starting compound: Pimeloyl-CoA => 8-Amino-7-oxononanoate. Pimeloyl-CoA + L-Alanine <=> 8-Amino-7-oxononanoate + CoA + CO2 (R03210, EC 2.3.1.47). Catalysed by 8-amino-7-oxononanoate synthase: bioF.
3) 8-Amino-7-oxononanoate => 7,8-Diaminononanoate. S-Adenosyl-L-methionine + 8-Amino-7-oxononanoate <=> S-Adenosyl-4-methylthio-2-oxobutanoate + 7,8-Diaminononanoate (R03231, EC 2.6.1.62). Catalysed by adenosylmethionine---8-amino-7-oxononanoate aminotransferase: bioA (E6P07_09615).
4) 7,8-Diaminononanoate => Dethiobiotin. ATP + 7,8-Diaminononanoate + CO2 <=> ADP + Orthophosphate + Dethiobiotin (R03182, EC 6.3.3.3). Catalysed by dethiobiotin synthetase: bioD (E6P07_04505).
5) Dethiobiotin => Biotin. Dethiobiotin + Sulfur donor + 2 S-Adenosyl-L-methionine + 2 e- + 2 H+ <=> Biotin + 2 L-Methionine + 2 5'-Deoxyadenosine (R01078, EC 2.8.1.6). Catalysed by biotin synthase: bioB (E6P07_04525), E6P07_07730.

Reaction sequence 10
1) GTP => (8S)-3',8-Cyclo-7,8-dihydroguanosine 5'-triphosphate. GTP + S-Adenosyl-L-methionine + Reduced acceptor <=> (8S)-3',8-Cyclo-7,8-dihydroguanosine 5'-triphosphate + 5'-Deoxyadenosine + L-Methionine + Acceptor (R09394, EC 4.1.99.22). Catalysed by GTP 3',8-cyclase: moaA (E6P07_04190).
2) (8S)-3',8-Cyclo-7,8-dihydroguanosine 5'-triphosphate => Precursor Z. (8S)-3',8-Cyclo-7,8-dihydroguanosine 5'-triphosphate + H2O <=> Precursor Z + Diphosphate (R11372, EC 4.6.1.17). Catalysed by cyclic pyranopterin monophosphate synthase: moaC (E6P07_11080).
3) Precursor Z => Molybdopterin. Precursor Z + 2 Thiocarboxy-[sulfur-carrier protein] <=> Molybdopterin + 2 Sulfur-carrier protein (R09395, EC 2.8.1.12). Catalysed by molybdopterin synthase catalytic subunit: moaE (E6P07_11960).
4) Molybdopterin => Adenylated molybdopterin. ATP + Molybdopterin <=> Diphosphate + Adenylated molybdopterin (R09726, EC 2.7.7.75). Catalysed by molybdopterin adenylyltransferase: moaB (E6P07_05190).
5) Adenylated molybdopterin => Molybdoenzyme molybdenum cofactor. Adenylated molybdopterin + Molybdate <=> Molybdoenzyme molybdenum cofactor + AMP + H2O (R09735, EC 2.10.1.1). Catalysed by molybdopterin molybdotransferase: E6P07_05175, E6P07_05185, E6P07_11755.

Reaction sequence 11
1) IMP => N6-(1,2-Dicarboxyethyl)-AMP. GTP + IMP + L-Aspartate <=> GDP + Orthophosphate + N6-(1,2-Dicarboxyethyl)-AMP (R01135, EC 6.3.4.4). Catalysed by adenylosuccinate synthase: E6P07_09630.
2) N6-(1,2-Dicarboxyethyl)-AMP => AMP. N6-(1,2-Dicarboxyethyl)-AMP <=> Fumarate + AMP (R01083, EC 4.3.2.2). Catalysed by adenylosuccinate lyase: purB (E6P07_06595).
3) AMP => ADP. ATP + AMP <=> 2 ADP (R00127, EC 2.7.4.3). Catalysed by adenylate kinase: E6P07_08150.
4) ADP => ATP. ATP + NDP <=> ADP + Nucleoside triphosphate (R00331, EC 2.7.4.6). Catalysed by nucleoside-diphosphate kinase: E6P07_05915.

Reaction sequence 12
1) Octanoyl-[acp] => [Lipoyl-carrier protein E2]-N6-octanoyl-L-lysine. Octanoyl-[acp] + Lipoyl-carrier protein E2 <=> [Lipoyl-carrier protein E2]-N6-octanoyl-L-lysine + Acyl-carrier protein (R12427, EC 2.3.1.181). Catalysed by lipoyl(octanoyl) transferase: lipB (E6P07_10815).
2) [Lipoyl-carrier protein E2]-N6-octanoyl-L-lysine => Enzyme N6-(dihydrolipoyl)lysine. [Lipoyl-carrier protein E2]-N6-octanoyl-L-lysine + [Fe-S] cluster scaffold protein carrying a [4Fe-4S]2+ cluster + 2 S-Adenosyl-L-methionine + 2 Reduced [2Fe-2S] ferredoxin + 8 H+ <=> Enzyme N6-(dihydrolipoyl)lysine + [Fe-S] cluster scaffold protein + 2 Hydrogen sulfide + 4 Fe2+ + 2 L-Methionine + 2 5'-Deoxyadenosine + 2 Oxidized [2Fe-2S] ferredoxin (R12423, EC 2.8.1.8). Catalysed by lipoyl synthase: lipA (E6P07_01840).
3) From the substrate of step 1: Octanoyl-[acp] => [Glycine cleavage system H]-N6-octanoyl-L-lysine. Octanoyl-[acp] + Glycine cleavage system H <=> [Glycine cleavage system H]-N6-octanoyl-L-lysine + Acyl-carrier protein (R12428, EC 2.3.1.181). Catalysed by lipoyl(octanoyl) transferase: lipB.
4) [Glycine cleavage system H]-N6-octanoyl-L-lysine => Dihydrolipoylprotein. [Glycine cleavage system H]-N6-octanoyl-L-lysine + [Fe-S] cluster scaffold protein carrying a [4Fe-4S]2+ cluster + 2 S-Adenosyl-L-methionine + 2 Reduced [2Fe-2S] ferredoxin + 8 H+ <=> Dihydrolipoylprotein + [Fe-S] cluster scaffold protein + 2 Hydrogen sulfide + 4 Fe2+ + 2 L-Methionine + 2 5'-Deoxyadenosine + 2 Oxidized [2Fe-2S] ferredoxin (R12424, EC 2.8.1.8). Catalysed by lipoyl synthase: lipA.

Reaction sequence 13
1) L-Glutamate => gamma-L-Glutamyl-L-cysteine. ATP + L-Glutamate + L-Cysteine <=> ADP + Orthophosphate + gamma-L-Glutamyl-L-cysteine (R00894, EC 6.3.2.2). Catalysed by glutamate---cysteine ligase: E6P07_02145.
2) gamma-L-Glutamyl-L-cysteine => Glutathione. ATP + gamma-L-Glutamyl-L-cysteine + Glycine <=> ADP + Orthophosphate + Glutathione (R00497, EC 6.3.2.3). Catalysed by glutathione synthase: gshB (E6P07_02610).

Reaction sequence 14
1) Chorismate <=> Isochorismate (R01717, EC 5.4.4.2). Catalysed by menaquinone-specific isochorismate synthase: E6P07_06805.
2) Isochorismate => 2-Succinyl-5-enolpyruvyl-6-hydroxy-3-cyclohexene-1-carboxylate. Isochorismate + 2-Oxoglutarate <=> 2-Succinyl-5-enolpyruvyl-6-hydroxy-3-cyclohexene-1-carboxylate + CO2 (R08165, EC 2.2.1.9). Catalysed by 2-succinyl-5-enolpyruvyl-6-hydroxy-3-cyclohexene-1-carboxylate synthase: menD (E6P07_06810).
3) 2-Succinyl-5-enolpyruvyl-6-hydroxy-3-cyclohexene-1-carboxylate => (1R,6R)-6-Hydroxy-2-succinylcyclohexa-2,4-diene-1-carboxylate. 2-Succinyl-5-enolpyruvyl-6-hydroxy-3-cyclohexene-1-carboxylate <=> (1R,6R)-6-Hydroxy-2-succinylcyclohexa-2,4-diene-1-carboxylate + Pyruvate (R08166, EC 4.2.99.20). Catalysed by 2-succinyl-6-hydroxy-2,4-cyclohexadiene-1-carboxylate synthase: E6P07_11725.
4) (1R,6R)-6-Hydroxy-2-succinylcyclohexa-2,4-diene-1-carboxylate => 2-Succinylbenzoate. 2-Succinylbenzoate + H2O <=> (1R,6R)-6-Hydroxy-2-succinylcyclohexa-2,4-diene-1-carboxylate (R04031, EC 4.2.1.113). Catalysed by o-succinylbenzoate synthase: menC (E6P07_06825).
5) 2-Succinylbenzoate => 2-Succinylbenzoyl-CoA. ATP + 2-Succinylbenzoate + CoA <=> AMP + Diphosphate + 2-Succinylbenzoyl-CoA (R04030, EC 6.2.1.26). Catalysed by o-succinylbenzoate---CoA ligase: E6P07_13200.
6) 2-Succinylbenzoyl-CoA => 1,4-Dihydroxy-2-naphthoyl-CoA. 2-Succinylbenzoyl-CoA <=> 1,4-Dihydroxy-2-naphthoyl-CoA + H2O (R07263, EC 4.1.3.36). Catalysed by naphthoate synthase: menB (E6P07_06815).
7) 1,4-Dihydroxy-2-naphthoyl-CoA => 1,4-Dihydroxy-2-naphthoate. 1,4-Dihydroxy-2-naphthoyl-CoA + H2O <=> 1,4-Dihydroxy-2-naphthoate + CoA (R07262, EC 3.1.2.28). Catalysed by 1,4-dihydroxy-2-naphthoyl-CoA hydrolase: E6P07_05380.
8) 1,4-Dihydroxy-2-naphthoate + all-trans-Polyprenyl diphosphate => Demethylmenaquinol. all-trans-Polyprenyl diphosphate + 1,4-Dihydroxy-2-naphthoate <=> Demethylmenaquinol + Diphosphate + CO2 (R10757, EC 2.5.1.74). Catalysed by 1,4-dihydroxy-2-naphthoate polyprenyltransferase: menA (E6P07_06820).
9) Demethylmenaquinol => Menaquinol. Demethylmenaquinol + S-Adenosyl-L-methionine <=> Menaquinol + S-Adenosyl-L-homocysteine (R09736, EC 2.1.1.163). Catalysed by demethylmenaquinone methyltransferase / 2-methoxy-6-polyprenyl-1,4-benzoquinol methylase: ubiE (E6P07_12055).

Reaction sequence 15 (genes listed for only part of it)
1) Cob(II)yrinate a,c diamide => Adenosyl cobyrinate a,c diamide. Reaction R12184. No gene is listed for this step.
2) Adenosyl cobyrinate a,c diamide => Adenosyl cobyrinate hexaamide. Adenosyl cobyrinate a,c diamide + 4 L-Glutamine + 4 ATP + 4 H2O <=> Adenosyl cobyrinate hexaamide + 4 L-Glutamate + 4 Orthophosphate + 4 ADP (R05225, EC 6.3.5.10). Catalysed by adenosylcobyric acid synthase: E6P07_07690.
3) Adenosyl cobyrinate hexaamide => Adenosyl cobinamide. ATP + Adenosyl cobyrinate hexaamide + (R)-1-Aminopropan-2-ol <=> ADP + Orthophosphate + Adenosyl cobinamide (R07302, EC 6.3.1.10). Catalysed by cobalamin biosynthesis protein CobC: E6P07_08025; adenosylcobinamide-phosphate synthase: cobD (E6P07_05670).
4) Adenosyl cobinamide => Adenosyl cobinamide phosphate. Adenosyl cobinamide + ATP <=> Adenosyl cobinamide phosphate + ADP (R05221, EC 2.7.1.156). Catalysed by adenosylcobinamide kinase / adenosylcobinamide-phosphate guanylyltransferase: cobU (E6P07_05575). Alternatively: Adenosyl cobinamide + GTP <=> Adenosyl cobinamide phosphate + GDP (R06558, EC 2.7.1.156). Catalysed by adenosylcobinamide kinase / adenosylcobinamide-phosphate guanylyltransferase: cobU.
- Alternative to steps 3-4: Adenosyl cobyrinate hexaamide => Adenosyl cobinamide phosphate. Adenosyl cobyrinate hexaamide + D-1-Aminopropan-2-ol O-phosphate + ATP <=> Adenosyl cobinamide phosphate + ADP + Orthophosphate (R06529, EC 6.3.1.10). Catalysed by cobalamin biosynthesis protein CobC: E6P07_08025; adenosylcobinamide-phosphate synthase: cobD.
5) Adenosyl cobinamide phosphate => Adenosine-GDP-cobinamide. Adenosyl cobinamide phosphate + GTP <=> Adenosine-GDP-cobinamide + Diphosphate (R05222, EC 2.7.7.62). Catalysed by adenosylcobinamide kinase / adenosylcobinamide-phosphate guanylyltransferase: cobU.
6) New starting compound: Dimethylbenzimidazole => N1-(5-Phospho-alpha-D-ribosyl)-5,6-dimethylbenzimidazole. Nicotinate D-ribonucleotide + Dimethylbenzimidazole <=> Nicotinate + N1-(5-Phospho-alpha-D-ribosyl)-5,6-dimethylbenzimidazole + H+ (R04148, EC 2.4.2.21). Catalysed by nicotinate-nucleotide--dimethylbenzimidazole phosphoribosyltransferase: cobT (E6P07_11995).
7) N1-(5-Phospho-alpha-D-ribosyl)-5,6-dimethylbenzimidazole => alpha-Ribazole. N1-(5-Phospho-alpha-D-ribosyl)-5,6-dimethylbenzimidazole + H2O <=> alpha-Ribazole + Orthophosphate (R04594, EC 3.1.3.73). Catalysed by alpha-ribazole phosphatase: E6P07_11990.
8) Adenosine-GDP-cobinamide + alpha-Ribazole => Cobamide coenzyme. Cobamide coenzyme + GMP <=> Adenosine-GDP-cobinamide + alpha-Ribazole (R05223, EC 2.7.8.26). Catalysed by adenosylcobinamide-GDP ribazoletransferase: E6P07_11985.

Reaction sequence 16 (genes listed for only part of it)
1) Uroporphyrinogen III => Precorrin 2. Reaction R03194 (cobA), as in step 6 of reaction sequence 3.
2) Precorrin 2 => Precorrin 3A. S-Adenosyl-L-methionine + Precorrin 2 <=> S-Adenosyl-L-homocysteine + Precorrin 3A + H+ (R03948, EC 2.1.1.130). Catalysed by precorrin-2 C20-methyltransferase / precorrin-3B C17-methyltransferase: E6P07_05630.
3) Precorrin 3A => Precorrin 3B. Reaction R05217. No gene is listed for this step.

Name of this pathway: Biosynthesis of cofactors - Thermochromatium tepidum
KEGG pathway ttp01240
Class: Pathway map
